One subsystem of mbry_add_from_modelseed_4 (xinlia/BuildGEM), a genome-scale metabolic model of Methylocystis bryophila: 5 reactions.
The model file names no subsystems; reactions are grouped by the subsystem or pathway that their identifiers have in BiGG, VMH, KEGG or MetaCyc, so a group may be only a fragment of its pathway.

1. RXN-5341, EC 3.2.1.21
   Linamarin + H2O → Acetone cyanhydrin + beta-D-Glucose  (cytosol)

2. RXN-9674, EC 3.2.1.21
   Lotaustralin + H2O → (2R)-2-Hydroxy-2-methylbutanenitrile + beta-D-Glucose  (cytosol)

3. RXN-9588, EC 3.2.1.-
   Dhurrin + H2O → (S)-4-Hydroxymandelonitrile + beta-D-Glucose  (cytosol)

4. (R)-Prunasin beta-D-glucohydrolase, EC 3.2.1.118
   (R)-Prunasin + H2O → D-Glucose + Mandelonitrile  (cytosol)

5. amygdalin beta-glucosidase, EC 3.2.1.117
   D-Glucose + (R)-Prunasin → (R)-Amygdalin + H2O  (cytosol)

Subsystem: Cyanoamino acid metabolism